# Fructose and mannose metabolism - Escherichia coli UM146
KEGG pathway elu00051
Organism: Escherichia coli UM146 (Prokaryotes > Bacteria > Enterobacteria > Escherichia)
Genes are placed on KEGG's reference pathway by orthology. The organism may not use every step.
Class: Metabolism > Carbohydrate metabolism

GDP-Man biosynthesis, Fru-6P => GDP-Man (module M01000, complete in this genome)
1) D-Fructose 6-phosphate <=> D-Mannose 6-phosphate. D-Mannose 6-phosphate <=> D-Fructose 6-phosphate (R00772, EC 5.3.1.8). Catalysed by mannose-6-phosphate isomerase: UM146_09090.
2) D-Mannose 6-phosphate <=> D-Mannose 1-phosphate (R01818, EC 5.4.2.8). Catalysed by phosphomannomutase: UM146_06555.
3) D-Mannose 1-phosphate => GDP-mannose. GTP + D-Mannose 1-phosphate <=> Diphosphate + GDP-mannose (R00885, EC 2.7.7.13). Catalysed by mannose-1-phosphate guanylyltransferase: UM146_06550.

GDP-L-Fuc biosynthesis, GDP-Man => GDP-L-Fuc (module M01016, complete in this genome)
1) GDP-mannose => GDP-4-dehydro-6-deoxy-D-mannose. GDP-mannose <=> GDP-4-dehydro-6-deoxy-D-mannose + H2O (R00888, EC 4.2.1.47). Catalysed by GDPmannose 4,6-dehydratase: UM146_06525.
2) GDP-4-dehydro-6-deoxy-D-mannose => GDP-L-fucose. GDP-L-fucose + NADP+ <=> GDP-4-dehydro-6-deoxy-D-mannose + NADPH + H+ (R05692, EC 1.1.1.271). Catalysed by GDP-L-fucose synthase: UM146_06530.

Further reactions
- D-Fructose => D-Fructose 6-phosphate. ATP + D-Fructose <=> ADP + D-Fructose 6-phosphate (R00760, EC 2.7.1.4). Catalysed by fructokinase: UM146_15385, UM146_18440.
- D-Fructose 6-phosphate => D-Fructose 1,6-bisphosphate. ATP + D-Fructose 6-phosphate <=> ADP + D-Fructose 1,6-bisphosphate (R00756, EC 2.7.1.11). Catalysed by 6-phosphofructokinase 1: UM146_19810; 6-phosphofructokinase 2: UM146_08530.
- D-Fructose 1,6-bisphosphate => D-Fructose 6-phosphate. D-Fructose 1,6-bisphosphate + H2O <=> D-Fructose 6-phosphate + Orthophosphate (R00762, EC 3.1.3.11). Catalysed by fructose-1,6-bisphosphatase II: glpX (UM146_19855); fructose-1,6-bisphosphatase I: UM146_21420.
- D-Fructose 1,6-bisphosphate <=> D-Glyceraldehyde 3-phosphate. D-Fructose 1,6-bisphosphate <=> Glycerone phosphate + D-Glyceraldehyde 3-phosphate (R01068, EC 4.1.2.13). Catalysed by fructose-bisphosphate aldolase, class II: UM146_01920, UM146_18445, UM146_18450; fructose-bisphosphate aldolase, class I: UM146_06305.
- D-Glyceraldehyde 3-phosphate <=> Glycerone phosphate (R01015, EC 5.3.1.1). Catalysed by triosephosphate isomerase (TIM): tpiA (UM146_19825).
- D-Fructose 1-phosphate <=> Glycerone phosphate + D-Glyceraldehyde (R02568, EC 4.1.2.13). Catalysed by fructose-bisphosphate aldolase, class II: UM146_01920, UM146_18445, UM146_18450; fructose-bisphosphate aldolase, class I: UM146_06305.
- D-Fructose 1-phosphate => D-Fructose 1,6-bisphosphate. ATP + D-Fructose 1-phosphate <=> ADP + D-Fructose 1,6-bisphosphate (R13203, EC 2.7.1.56). Catalysed by 1-phosphofructokinase: fruK (UM146_05955).
- D-Fructose => D-Fructose 1-phosphate. Protein N(pi)-phospho-L-histidine + D-Fructose <=> Protein histidine + D-Fructose 1-phosphate (R03232, EC 2.7.1.202). Catalysed by fructose PTS system EIIA component: UM146_18465; fructose PTS system EIIB component: UM146_18460; fructose PTS system EIIBC or EIIC component: UM146_05960, UM146_18455.
- D-Mannose => D-Mannose 6-phosphate. Protein N(pi)-phospho-L-histidine + D-Mannose <=> Protein histidine + D-Mannose 6-phosphate (R02630, EC 2.7.1.191). Catalysed by mannose PTS system EIIAB component: UM146_08085; mannose PTS system EIIC component: UM146_08080; mannose PTS system EIID component: UM146_08075.
- 2-(alpha-D-Mannosyl)-3-phosphoglycerate => 2-O-(alpha-D-Mannosyl)-D-glycerate. 2-(alpha-D-Mannosyl)-3-phosphoglycerate + H2O <=> 2-O-(alpha-D-Mannosyl)-D-glycerate + Orthophosphate (R05790, EC 3.1.3.70). Catalysed by mannosyl-3-phosphoglycerate phosphatase: UM146_07415.
- L-Rhamnose <=> L-Rhamnulose (R02437, EC 5.3.1.14). Catalysed by L-rhamnose isomerase: UM146_19740.
- L-Rhamnulose => L-Rhamnulose 1-phosphate. ATP + L-Rhamnulose <=> ADP + L-Rhamnulose 1-phosphate (R03014, EC 2.7.1.5). Catalysed by rhamnulokinase: rhaB (UM146_19745).
- L-Rhamnulose 1-phosphate => (S)-Lactaldehyde + Glycerone phosphate. L-Rhamnulose 1-phosphate <=> Glycerone phosphate + (S)-Lactaldehyde (R02263, EC 4.1.2.19). Catalysed by rhamnulose-1-phosphate aldolase: UM146_19735.
- L-Rhamnonate => 2-Dehydro-3-deoxy-L-rhamnonate. L-Rhamnonate <=> 2-Dehydro-3-deoxy-L-rhamnonate + H2O (R03774, EC 4.2.1.90). Catalysed by L-rhamnonate dehydratase: UM146_05565.
- 2-Dehydro-3-deoxy-L-rhamnonate => (S)-Lactaldehyde. 2-Dehydro-3-deoxy-L-rhamnonate <=> (S)-Lactaldehyde + Pyruvate (R02261, EC 4.1.2.53). Catalysed by 2-dehydro-3-deoxy-L-rhamnonate aldolase: UM146_05575.
- D-Sorbitol <=> D-Fructose. D-Sorbitol + NAD+ <=> D-Fructose + NADH + H+ (R00875, EC 1.1.1.14). Catalysed by L-iditol 2-dehydrogenase: UM146_08275.
- alpha-D-Glucose <=> D-Fructose (R00878, EC 5.3.1.5). Catalysed by xylose isomerase: UM146_17995.
- D-Sorbitol => Sorbitol 6-phosphate. Protein N(pi)-phospho-L-histidine + D-Sorbitol <=> Protein histidine + Sorbitol 6-phosphate (R05820, EC 2.7.1.198). Catalysed by glucitol/sorbitol PTS system EIIA component: UM146_03070; glucitol/sorbitol PTS system EIIB component: UM146_03075; glucitol/sorbitol PTS system EIIC component: UM146_03080.
- Sorbitol 6-phosphate <=> Sorbose 1-phosphate. Sorbitol 6-phosphate + NADP+ <=> Sorbose 1-phosphate + NADPH + H+ (R03234, EC 1.1.1.-). Catalysed by L-sorbose 1-phosphate reductase: UM146_01860, UM146_20190.
- Sorbitol 6-phosphate <=> D-Fructose 6-phosphate. Sorbitol 6-phosphate + NAD+ <=> D-Fructose 6-phosphate + NADH + H+ (R07133, EC 1.1.1.140). Catalysed by sorbitol-6-phosphate 2-dehydrogenase: UM146_03065, UM146_20215.
- L-Fucose <=> L-Fuculose (R03163, EC 5.3.1.25, 5.3.1.3). Catalysed by L-fucose/D-arabinose isomerase: fucI (UM146_02555).
- L-Fuculose => L-Fuculose 1-phosphate. ATP + L-Fuculose <=> ADP + L-Fuculose 1-phosphate (R03241, EC 2.7.1.51). Catalysed by L-fuculokinase: UM146_02550.
- L-Fuculose 1-phosphate => (S)-Lactaldehyde + Glycerone phosphate. L-Fuculose 1-phosphate <=> Glycerone phosphate + (S)-Lactaldehyde (R02262, EC 4.1.2.17). Catalysed by L-fuculose-phosphate aldolase: UM146_02565.
- D-Allose => D-Allose 6-phosphate. ATP + D-Allose <=> ADP + D-Allose 6-phosphate (R03576, EC 2.7.1.55). Catalysed by allose kinase: UM146_20650.
- D-Allose 6-phosphate <=> D-Allulose 6-phosphate (R09030, EC 5.3.1.6). Catalysed by ribose 5-phosphate isomerase B: UM146_20685.
- D-Allulose 6-phosphate <=> D-Fructose 6-phosphate (R09031, EC 5.1.3.-). Catalysed by D-allulose-6-phosphate 3-epimerase: UM146_20655.
- L-Sorbose => Sorbose 1-phosphate. Protein N(pi)-phospho-L-histidine + L-Sorbose <=> Protein histidine + Sorbose 1-phosphate (R04076, EC 2.7.1.206). Catalysed by sorbose PTS system EIIA component: UM146_20210; sorbose PTS system EIIB component: UM146_20205; sorbose PTS system EIIC component: UM146_20200; sorbose PTS system EIID component: UM146_20195.
- D-Mannitol 1-phosphate <=> D-Fructose 6-phosphate. D-Mannitol 1-phosphate + NAD+ <=> D-Fructose 6-phosphate + NADH + H+ (R00758, EC 1.1.1.17). Catalysed by mannitol-1-phosphate 5-dehydrogenase: UM146_18145.
- D-Mannitol 1-phosphate <=> Mannitol. D-Mannitol 1-phosphate + H2O <=> Mannitol + Orthophosphate (R02167, EC 3.1.3.22). Catalysed by mannitol-1-/sugar-/sorbitol-6-phosphatase: UM146_05350; mannitol-1-/sugar-/sorbitol-6-/2-deoxyglucose-6-phosphatase: UM146_08510.
- Mannitol => D-Mannitol 1-phosphate. Protein N(pi)-phospho-L-histidine + Mannitol <=> Protein histidine + D-Mannitol 1-phosphate (R02704, EC 2.7.1.197). Catalysed by mannitol PTS system EIIA component: cmtB (UM146_01850); mannitol PTS system EIICBA or EIICB component: UM146_01855, UM146_18140.

Modules complete in this genome
- GDP-L-Fuc biosynthesis, GDP-Man => GDP-L-Fuc (M01016)
- GDP-Man biosynthesis, Fru-6P => GDP-Man (M01000)
